L-lysine degradation X in an organism or community that the file does not name
Subsystem of A_muciniphila_BAA835 (cumbof/muODE), a genome-scale metabolic model of an organism or community that the file does not name. It holds 3 reactions and 1 gene.

- 2-Oxoglutarate + Putrescine => L-Glutamate + 4-Aminobutanal in the cytosol. putrescine:2-oxoglutarate aminotransferase (EC 2.6.1.82), encoded by NC_010655_1_496.
- 2-Oxoglutarate + 5-Aminopentanoate <=> L-Glutamate + 5-Oxopentanoate in the cytosol. 5-Aminopentanoate:2-oxoglutarate aminotransferase (EC 2.6.1.48), encoded by NC_010655_1_496.
- 4-Aminobutanal <=> H2O + 1-Pyrroline in the cytosol. rxn05118 (EC 2.6.1.82), encoded by NC_010655_1_496.